Starch and sucrose metabolism in Escherichia coli D9
Subsystem of AGORA2 Escherichia coli D9, a genome-scale metabolic model of Escherichia coli D9, version 2.01. It holds 20 reactions and 15 genes.

1. Amylomaltase (maltotriose), EC 2.4.1.25
   Maltose + maltotriose => D-glucose + Maltotetraose  (cytosol)
   Genes: SSJG_RS04655

2. Maltose phosphorylase, EC 2.4.1.8
   Maltose + phosphate <=> beta D-Glucose 1-phosphate + D-glucose  (cytosol)
   Genes: SSJG_RS15895 and SSJG_RS15895

3. alpha,alpha-Trehalose:orthophosphate beta-D-glucosyltransferase, EC 2.4.1.64
   phosphate + Trehalose <=> beta D-Glucose 1-phosphate + D-glucose  (cytosol)
   Genes: SSJG_RS15895 and SSJG_RS15895

4. Amylomaltase (maltotetraose), EC 2.4.1.25
   Maltose + Maltotetraose => D-glucose + maltopentaose  (cytosol)
   Genes: SSJG_RS04655

5. Amylomaltase (maltopentaose), EC 2.4.1.25
   Maltose + maltopentaose => D-glucose + Maltohexaose  (cytosol)
   Genes: SSJG_RS04655

6. Amylomaltase (maltohexaose), EC 2.4.1.25
   Maltose + Maltohexaose => D-glucose + maltoheptaose  (cytosol)
   Genes: SSJG_RS04655

7. Maltodextrin phosphorylase (maltoheptaose), EC 2.4.1.1
   maltoheptaose + phosphate <=> D-Glucose 1-phosphate + Maltohexaose  (cytosol)
   Genes: SSJG_RS04650

8. Maltodextrin phosphorylase (maltopentaose), EC 2.4.1.1
   maltopentaose + phosphate <=> D-Glucose 1-phosphate + Maltotetraose  (cytosol)
   Genes: SSJG_RS04650

9. Maltodextrin phosphorylase (maltohexaose), EC 2.4.1.1
   Maltohexaose + phosphate <=> D-Glucose 1-phosphate + maltopentaose  (cytosol)
   Genes: SSJG_RS04650

10. 1,4-beta-D-Glucan glucohydrolase, reversible, EC 3.2.1.21
   cellobiose + H2O <=> 2 beta D-glucose  (cytosol)
   Genes: SSJG_RS19480

11. glycogen synthase (ADPGlc), EC 2.4.1.21
   ADP alpha-D-glucoside(2-) => ADP + Glycogen + H+  (cytosol)
   Genes: SSJG_RS04580

12. glycogen phosphorylase
   Glycogen + phosphate => D-Glucose 1-phosphate  (cytosol)
   Genes: SSJG_RS04650 or SSJG_RS04585

13. Alpha-Glucosidase, EC 3.2.1.20
   H2O + Maltose => 2 D-glucose  (cytosol)
   Genes: SSJG_RS06570

14. maltose-6-phosphate hydrolase, EC 3.2.1.122
   H2O + Maltose 6-phosphate => D-Glucose 6-phosphate + D-glucose  (cytosol)
   Genes: SSJG_RS0123215

15. alpha,alpha-trehalose-phosphate synthase (UDP-forming), EC 2.4.1.15
   D-Glucose 6-phosphate + UDPglucose => H+ + alpha,alpha-Trehalose 6-phosphate + UDP  (cytosol)
   Genes: SSJG_RS18435

16. trehalose-6-phosphate hydrolase, EC 3.2.1.93
   H2O + alpha,alpha-Trehalose 6-phosphate => D-Glucose 6-phosphate + D-glucose  (cytosol)
   Genes: SSJG_RS08930

17. trehalose-phosphatase, EC 3.1.3.12
   H2O + alpha,alpha-Trehalose 6-phosphate => phosphate + Trehalose  (cytosol)
   Genes: SSJG_RS18440

18. Alpha, Alpha-Trehalase, EC 3.2.1.28
   H2O + Trehalose => 2 D-glucose  (cytosol)
   Genes: SSJG_RS15305 or SSJG_RS04150

19. maltose O-acetyltransferase, EC 2.3.1.79
   Acetyl-CoA + Maltose <=> Acetyl-maltose + CoA  (cytosol)
   Genes: SSJG_RS06295

20. UDPglucose Pyrophosphohydrolase, EC 3.6.1.45, 3.6.1.8, 3.6.1.9
   H2O + UDPglucose => D-Glucose 1-phosphate + 2 H+ + UMP  (cytosol)
   Genes: SSJG_RS06195

Genes: SSJG_RS04655, SSJG_RS19480, SSJG_RS04650, SSJG_RS04585, SSJG_RS04580, SSJG_RS06570, SSJG_RS0123215, SSJG_RS06295, SSJG_RS15895, SSJG_RS08930, SSJG_RS18440, SSJG_RS18435, SSJG_RS15305, SSJG_RS04150, SSJG_RS06195